Carbohydrate Metabolism in Thermotoga maritima MSB8
Subsystem of iLJ478 (SBRG/bigg_models_data), a genome-scale metabolic model of Thermotoga maritima MSB8. It holds 15 reactions and 10 genes.

reaction | equation | compartment | EC | gene rule | PMID
BGLA: beta-glucosidase | cellobiose + H2O → 2 D-Glucose | cytosol | 3.2.1.21, 3.2.1.74 | TM_0025 or TM_0076 | -
FBA2: D-Fructose 1-phosphate D-glyceraldehyde-3-phosphate-lyase | D-Fructose 1-phosphate ⇌ Dihydroxyacetone phosphate + D-Glyceraldehyde | cytosol | 4.1.2.13 | TM_0273 | -
FBA3: Sedoheptulose 1,7-bisphosphate D-glyceraldehyde-3-phosphate-lyase | Sedoheptulose 1,7-bisphosphate ⇌ Dihydroxyacetone phosphate + D-Erythrose 4-phosphate | cytosol | 4.1.2, 4.1.2.13 | TM_0273 | -
FRUK_r: fructose-1-phosphate kinase reversible | ATP + D-Fructose 1-phosphate ⇌ ADP + D-Fructose 1,6-bisphosphate + H+ | cytosol | 2.7.1.56 | TM_0828 | -
FUCASE: alpha-fucosidase, cytosol | H2O + PA6 → L-Fucose + de-Fuc form of PA6 | cytosol | - | TM_0306 | -
FCI: L-fucose isomerase | L-Fucose ⇌ L-fuculose | cytosol | 5.3.1.3 | TM_0307 | -
FUCASE2: alpha-fucosidase, cytosol | H2O + keratan sulfate I → L-Fucose + keratan sulfate I, degradation product 1 | cytosol | - | TM_0306 | -
GALM2: aldose 1-epimerase (galactose) | beta D-Galactose → D-Galactose | cytosol | 5.1.3.3 | TM_0282 | -
GalMr: aldose 1-epimerase | alpha D-glucose ⇌ beta D-glucose | cytosol | 5.1.3.3 | TM_0282 | -
GALM1: aldose 1-epimerase (glucose) | beta D-glucose → D-Glucose | cytosol | - | TM_0282 | -
HEX7: hexokinase (D-fructose:ATP) | ATP + D-Fructose → ADP + D-Fructose 6-phosphate + H+ | cytosol | 2.7.1.1, 2.7.1.4 | TM_0296 | -
PGMT: phosphoglucomutase | D-Glucose 1-phosphate ⇌ D-Glucose 6-phosphate | cytosol | 5.4.2.2, 5.4.2.5, 5.4.2.8 | - | -
PPM: phosphopentomutase | alpha-D-Ribose 1-phosphate ⇌ alpha-D-Ribose 5-phosphate | cytosol | 5.4.2, 5.4.2.2, 5.4.2.7 | TM_0167 | -
PPM2: phosphopentomutase 2 (deoxyribose) | 2-Deoxy-D-ribose 1-phosphate ⇌ 2-Deoxy-D-ribose 5-phosphate | cytosol | 5.4.2.7 | TM_0167 | -
RBP4E: L-ribulose-phosphate 4-epimerase | L-Ribulose 5-phosphate ⇌ D-Xylulose 5-phosphate | cytosol | 5.1.3.4 | TM_0283 | -